Porphyrin metabolism - Janthinobacterium sp. B9-8
KEGG pathway jab00860
Organism: Janthinobacterium sp. B9-8 (Prokaryotes > Bacteria > Betaproteobacteria > Janthinobacterium)
The steps and any description are KEGG's general ones. This genome's genes are matched to them by orthology.
Class: Metabolism > Metabolism of cofactors and vitamins

Porphyrins are a group of chemical compounds with the backbone ring structure consisting of four linked pyrrole units. Metal complexes of porphyrins, as well as those of corrinoids with the one-carbon shorter ring structure, play important biological roles. They include iron-containing heme, magnesium-containing chlorophyll, nickel-containing coenzyme F430 and cobalt-containing cobamide (such as vitamin B12 coenzyme) as shown in this map.

## Heme biosynthesis, plants and bacteria, glutamate => heme (module M00121, complete in this genome)
Step 1: L-Glutamate => L-Glutamyl-tRNA(Glu). tRNA(Glu) + L-Glutamate + ATP <=> L-Glutamyl-tRNA(Glu) + Diphosphate + AMP (R05578, EC 6.1.1.17). Catalysed by glutamyl-tRNA synthetase: VN23_14870.
Step 2: L-Glutamyl-tRNA(Glu) => (S)-4-Amino-5-oxopentanoate. L-Glutamyl-tRNA(Glu) + NADPH + H+ <=> (S)-4-Amino-5-oxopentanoate + tRNA(Glu) + NADP+ (R04109, EC 1.2.1.70). Catalysed by glutamyl-tRNA reductase: VN23_00185.
Step 3: (S)-4-Amino-5-oxopentanoate => 5-Aminolevulinate. 5-Aminolevulinate <=> (S)-4-Amino-5-oxopentanoate (R02272, EC 5.4.3.8). Catalysed by glutamate-1-semialdehyde 2,1-aminomutase: VN23_17845.
Step 4: 5-Aminolevulinate => Porphobilinogen. 2 5-Aminolevulinate <=> Porphobilinogen + 2 H2O (R00036, EC 4.2.1.24). Catalysed by porphobilinogen synthase: VN23_17485.
Step 5: Porphobilinogen => Hydroxymethylbilane. 4 Porphobilinogen + H2O <=> Hydroxymethylbilane + 4 Ammonia (R00084, EC 2.5.1.61). Catalysed by hydroxymethylbilane synthase: VN23_18120.
Step 6: Hydroxymethylbilane => Uroporphyrinogen III. Hydroxymethylbilane <=> Uroporphyrinogen III + H2O (R03165, EC 4.2.1.75). Catalysed by uroporphyrinogen-III synthase: VN23_18115.
Step 7: Uroporphyrinogen III => Coproporphyrinogen III. Uroporphyrinogen III <=> Coproporphyrinogen III + 4 CO2 (R03197, EC 4.1.1.37). Catalysed by uroporphyrinogen decarboxylase: VN23_09570.
Step 8: Coproporphyrinogen III => Protoporphyrinogen IX. Coproporphyrinogen III + Oxygen <=> Protoporphyrinogen IX + 2 CO2 + 2 H2O (R03220, EC 1.3.3.3). Catalysed by coproporphyrinogen III oxidase: VN23_00210. Alternatively: Coproporphyrinogen III + 2 S-Adenosyl-L-methionine <=> Protoporphyrinogen IX + 2 CO2 + 2 L-Methionine + 2 5'-Deoxyadenosine (R06895, EC 1.3.98.3). Catalysed by oxygen-independent coproporphyrinogen III oxidase: VN23_06910.
Step 9: Protoporphyrinogen IX => Protoporphyrin. Protoporphyrinogen IX + 3 Quinone <=> Protoporphyrin + 3 Hydroquinone (R09489, EC 1.3.5.3). Catalysed by menaquinone-dependent protoporphyrinogen oxidase: VN23_06725. Alternatively: Protoporphyrinogen IX + 3 Acceptor <=> Protoporphyrin + 3 Reduced acceptor (R12605, EC 1.3.99.-). Catalysed by protoporphyrinogen IX oxidase: VN23_17835.
Step 10: Protoporphyrin => Heme. Protoporphyrin + Fe2+ <=> Heme + 2 H+ (R00310, EC 4.98.1.1). Catalysed by protoporphyrin/coproporphyrin ferrochelatase: VN23_04775.

## Siroheme biosynthesis, glutamyl-tRNA => siroheme (module M00846, complete in this genome)
Step 1: L-Glutamyl-tRNA(Glu) => (S)-4-Amino-5-oxopentanoate. Reaction R04109 (VN23_00185), as in step 2 of module M00121.
Step 2: (S)-4-Amino-5-oxopentanoate => 5-Aminolevulinate. Reaction R02272 (VN23_17845), as in step 3 of module M00121.
Step 3: 5-Aminolevulinate => Porphobilinogen. Reaction R00036 (VN23_17485), as in step 4 of module M00121.
Step 4: Porphobilinogen => Hydroxymethylbilane. Reaction R00084 (VN23_18120), as in step 5 of module M00121.
Step 5: Hydroxymethylbilane => Uroporphyrinogen III. Reaction R03165 (VN23_18115), as in step 6 of module M00121.
Step 6: Uroporphyrinogen III => Precorrin 2. 2 S-Adenosyl-L-methionine + Uroporphyrinogen III <=> 2 S-Adenosyl-L-homocysteine + Precorrin 2 (R03194, EC 2.1.1.107). Catalysed by uroporphyrin-III C-methyltransferase / precorrin-2 dehydrogenase / sirohydrochlorin ferrochelatase: VN23_10320; uroporphyrin-III C-methyltransferase: VN23_18110.
Step 7: Precorrin 2 => Sirohydrochlorin. Precorrin 2 + NAD+ <=> Sirohydrochlorin + NADH + H+ (R03947, EC 1.3.1.76). Catalysed by uroporphyrin-III C-methyltransferase / precorrin-2 dehydrogenase / sirohydrochlorin ferrochelatase: VN23_10320.
Step 8: Sirohydrochlorin => Siroheme. Siroheme + 2 H+ <=> Fe2+ + Sirohydrochlorin (R02864, EC 4.99.1.4). Catalysed by uroporphyrin-III C-methyltransferase / precorrin-2 dehydrogenase / sirohydrochlorin ferrochelatase: VN23_10320.

## Cobalamin biosynthesis, cobyrinate a,c-diamide => cobalamin (module M00122, partly present)
Step 1: Cob(II)yrinate a,c diamide => Adenosyl cobyrinate a,c diamide. 2 ATP + 2 Cob(II)yrinate a,c diamide + [Reduced NADPH---hemoprotein reductase] <=> 2 Triphosphate + 2 Adenosyl cobyrinate a,c diamide + [Oxidized NADPH---hemoprotein reductase] (R12184, EC 2.5.1.17). Catalysed by cob(I)alamin adenosyltransferase: VN23_19660.
Step 2: Adenosyl cobyrinate a,c diamide => Adenosyl cobyrinate hexaamide. Adenosyl cobyrinate a,c diamide + 4 L-Glutamine + 4 ATP + 4 H2O <=> Adenosyl cobyrinate hexaamide + 4 L-Glutamate + 4 Orthophosphate + 4 ADP (R05225, EC 6.3.5.10). Catalysed by adenosylcobyric acid synthase: VN23_19635.
Step 3: Adenosyl cobyrinate hexaamide => Adenosyl cobinamide. ATP + Adenosyl cobyrinate hexaamide + (R)-1-Aminopropan-2-ol <=> ADP + Orthophosphate + Adenosyl cobinamide (R07302, EC 6.3.1.10). Catalysed by cobalamin biosynthesis protein CobC: VN23_19670; adenosylcobinamide-phosphate synthase: VN23_20405, VN23_19675.
Step 4: Adenosyl cobinamide => Adenosyl cobinamide phosphate. Adenosyl cobinamide + ATP <=> Adenosyl cobinamide phosphate + ADP (R05221, EC 2.7.1.156). Catalysed by adenosylcobinamide kinase / adenosylcobinamide-phosphate guanylyltransferase: VN23_19680. Alternatively: Adenosyl cobinamide + GTP <=> Adenosyl cobinamide phosphate + GDP (R06558, EC 2.7.1.156). Catalysed by adenosylcobinamide kinase / adenosylcobinamide-phosphate guanylyltransferase: VN23_19680.
* Alternative to steps 3-4: Adenosyl cobyrinate hexaamide => Adenosyl cobinamide phosphate. Adenosyl cobyrinate hexaamide + D-1-Aminopropan-2-ol O-phosphate + ATP <=> Adenosyl cobinamide phosphate + ADP + Orthophosphate (R06529, EC 6.3.1.10). Catalysed by cobalamin biosynthesis protein CobC: VN23_19670; adenosylcobinamide-phosphate synthase: VN23_20405, VN23_19675.
Step 5: Adenosyl cobinamide phosphate => Adenosine-GDP-cobinamide. Adenosyl cobinamide phosphate + GTP <=> Adenosine-GDP-cobinamide + Diphosphate (R05222, EC 2.7.7.62). Catalysed by adenosylcobinamide kinase / adenosylcobinamide-phosphate guanylyltransferase: VN23_19680.
Step 6: New starting compound: Dimethylbenzimidazole => N1-(5-Phospho-alpha-D-ribosyl)-5,6-dimethylbenzimidazole. Nicotinate D-ribonucleotide + Dimethylbenzimidazole <=> Nicotinate + N1-(5-Phospho-alpha-D-ribosyl)-5,6-dimethylbenzimidazole + H+ (R04148, EC 2.4.2.21). Catalysed by nicotinate-nucleotide--dimethylbenzimidazole phosphoribosyltransferase: VN23_17780.
Step 7: N1-(5-Phospho-alpha-D-ribosyl)-5,6-dimethylbenzimidazole => alpha-Ribazole. Reaction R04594. No gene is listed for this step.
Step 8: Adenosine-GDP-cobinamide + alpha-Ribazole => Cobamide coenzyme. Cobamide coenzyme + GMP <=> Adenosine-GDP-cobinamide + alpha-Ribazole (R05223, EC 2.7.8.26). Catalysed by adenosylcobinamide-GDP ribazoletransferase: VN23_17770.

## Further reactions
* Cobyrinate => Cob(II)yrinate a,c diamide. Cobyrinate + 2 L-Glutamine + 2 ATP + 2 H2O <=> Cob(II)yrinate a,c diamide + 2 L-Glutamate + 2 ADP + 2 Orthophosphate (R05815, EC 6.3.5.11). Catalysed by cobyrinic acid a,c-diamide synthase: VN23_19655.
* Hydrogenobyrinate => Hydrogenobyrinate a,c diamide. Hydrogenobyrinate + 2 L-Glutamine + 2 ATP + 2 H2O <=> Hydrogenobyrinate a,c diamide + 2 Orthophosphate + 2 L-Glutamate + 2 ADP (R05224, EC 6.3.5.9). Catalysed by cobyrinic acid a,c-diamide synthase: VN23_19655.
* Coproporphyrin III => Fe-coproporphyrin III. Fe-coproporphyrin III + 2 H+ <=> Coproporphyrin III + Fe2+ (R11329, EC 4.99.1.9). Catalysed by protoporphyrin/coproporphyrin ferrochelatase: VN23_04775.
* Cob(I)yrinate a,c diamide => Adenosyl cobyrinate a,c diamide. Cob(I)yrinate a,c diamide + ATP <=> Adenosyl cobyrinate a,c diamide + Triphosphate (R05220, EC 2.5.1.17). Catalysed by cob(I)alamin adenosyltransferase: VN23_19660.
* Uroporphyrinogen I => Coproporphyrinogen I. Uroporphyrinogen I <=> Coproporphyrinogen I + 4 CO2 (R04972, EC 4.1.1.37). Catalysed by uroporphyrinogen decarboxylase: VN23_09570.
* Fe2+ => Fe3+. Oxygen + 4 Fe2+ + 4 H+ <=> 4 Fe3+ + 2 H2O (R00078, EC 1.16.3.1). Catalysed by bacterioferritin: VN23_00515, VN23_03835, VN23_03840.
* Heme => Heme O. Heme + H2O + trans,trans-Farnesyl diphosphate <=> Heme O + Diphosphate (R07411, EC 2.5.1.141). Catalysed by heme o synthase: VN23_16715.
* Heme O => Heme A. Heme O + H2O + 2 Acceptor <=> Heme A + 2 Reduced acceptor (R07412, EC 1.17.99.9). Catalysed by heme a synthase: VN23_16710.
* Heme => Biliverdin-IX-delta + Fe2+. Heme + 3 Reduced acceptor + 3 Oxygen <=> Biliverdin-IX-delta + CO + Fe2+ + 3 Acceptor + 3 H2O (R11816, EC 1.14.99.58). Catalysed by heme oxygenase (biliverdin-IX-beta and delta-forming): VN23_02205.
* Heme => Biliverdin-IX-beta + Fe2+. Heme + 3 Reduced acceptor + 3 Oxygen <=> Biliverdin-IX-beta + CO + Fe2+ + 3 Acceptor + 3 H2O (R11817, EC 1.14.99.58). Catalysed by heme oxygenase (biliverdin-IX-beta and delta-forming): VN23_02205.
* Cob(I)alamin => Cobamide coenzyme. ATP + Cob(I)alamin <=> Triphosphate + Cobamide coenzyme (R01492, EC 2.5.1.17). Catalysed by cob(I)alamin adenosyltransferase: VN23_19660.
* Cobinamide => Adenosyl cobinamide. ATP + Cobinamide <=> Triphosphate + Adenosyl cobinamide (R07268, EC 2.5.1.17). Catalysed by cob(I)alamin adenosyltransferase: VN23_19660.

## Modules complete in this genome
* Heme biosynthesis, plants and bacteria, glutamate => heme (M00121)
* Siroheme biosynthesis, glutamyl-tRNA => siroheme (M00846)
